Pathway: Degradation of aromatic compounds - Escherichia coli O157:H7 EDL933 (EHEC)
KEGG pathway ece01220
Organism: Escherichia coli O157:H7 EDL933 (EHEC) (Prokaryotes > Bacteria > Enterobacteria > Escherichia)
Genes are placed on KEGG's reference pathway by orthology. The organism may not use every step.
Class: Pathway map

Microorganisms are known to be capable of degrading diverse chemical substances including man-made chemicals in the environment that are mostly aromatic compounds. This diagram illustrates combination patterns of reaction modules for biodegradation of aromatic compounds, consisting of three main types of ring dihydroxylation modules, followed by meta- or ortho-cleavage modules, together with an optional preprocessing module for converting methyl group to carboxyl group on the aromatic ring.

Trans-cinnamate degradation, trans-cinnamate => acetyl-CoA (module M00545, complete in this genome):
(1) trans-Cinnamate => cis-3-(3-Carboxyethenyl)-3,5-cyclohexadiene-1,2-diol. trans-Cinnamate + Oxygen + NADH + H+ <=> cis-3-(3-Carboxyethenyl)-3,5-cyclohexadiene-1,2-diol + NAD+ (R06783, EC 1.14.12.19). Catalysed by 3-phenylpropionate/trans-cinnamate dioxygenase ferredoxin reductase component: hcaD (Z3814); 3-phenylpropionate/trans-cinnamate dioxygenase subunit alpha: hcaA1 (Z3809); 3-phenylpropionate/trans-cinnamate dioxygenase subunit beta: hcaA2 (Z3810); 3-phenylpropionate/trans-cinnamate dioxygenase ferredoxin component: hcaC (Z3811).
(2) cis-3-(3-Carboxyethenyl)-3,5-cyclohexadiene-1,2-diol => trans-2,3-Dihydroxycinnamate. cis-3-(3-Carboxyethenyl)-3,5-cyclohexadiene-1,2-diol + NAD+ <=> trans-2,3-Dihydroxycinnamate + NADH + H+ (R06785, EC 1.3.1.87). Catalysed by 2,3-dihydroxy-2,3-dihydrophenylpropionate dehydrogenase: hcaB (Z3813).
(3) From the substrate of step 1: trans-Cinnamate => trans-3-Hydroxycinnamate. Reaction R06781. No gene is listed for this step.
(4) trans-3-Hydroxycinnamate => trans-2,3-Dihydroxycinnamate. trans-3-Hydroxycinnamate + Oxygen + NADH + H+ <=> trans-2,3-Dihydroxycinnamate + H2O + NAD+ (R06787, EC 1.14.13.127). Catalysed by 3-(3-hydroxy-phenyl)propionate hydroxylase: mhpA (Z0445).
(5) trans-2,3-Dihydroxycinnamate => 2-Hydroxy-6-ketononatrienedioate. trans-2,3-Dihydroxycinnamate + Oxygen <=> 2-Hydroxy-6-ketononatrienedioate (R06788, EC 1.13.11.16). Catalysed by 2,3-dihydroxyphenylpropionate 1,2-dioxygenase: mhpB (Z0446).
(6) 2-Hydroxy-6-ketononatrienedioate => 2-Hydroxy-2,4-pentadienoate. 2-Hydroxy-6-ketononatrienedioate + H2O <=> 2-Hydroxy-2,4-pentadienoate + Fumarate (R06789, EC 3.7.1.14). Catalysed by 2-hydroxy-6-oxonona-2,4-dienedioate hydrolase: mhpC (Z0447).
(7) 2-Hydroxy-2,4-pentadienoate => 4-Hydroxy-2-oxopentanoate. 2-Hydroxy-2,4-pentadienoate + H2O <=> 4-Hydroxy-2-oxopentanoate (R02601, EC 4.2.1.80). Catalysed by 2-keto-4-pentenoate hydratase: mhpD (Z0448).
(8) 4-Hydroxy-2-oxopentanoate => Acetaldehyde. Acetaldehyde + Pyruvate <=> 4-Hydroxy-2-oxopentanoate (R00750, EC 4.1.3.39). Catalysed by 4-hydroxy 2-oxovalerate aldolase: mhpE (Z0452).
(9) Acetaldehyde => Acetyl-CoA. Acetaldehyde + CoA + NAD+ <=> Acetyl-CoA + NADH + H+ (R00228, EC 1.2.1.10). Catalysed by acetaldehyde dehydrogenase / alcohol dehydrogenase: adhE (Z2016); acetaldehyde dehydrogenase: mhpF (Z0450).

Further reactions:
2-Hydroxymuconate <=> gamma-Oxalocrotonate (R03966, EC 5.3.2.6). Catalysed by 4-oxalocrotonate tautomerase: ydcE (Z2252).
2-Hydroxy-5-methyl-cis,cis-muconate <=> 2-Oxo-5-methyl-cis-muconate (R05389, EC 5.3.2.6). Catalysed by 4-oxalocrotonate tautomerase: ydcE.
Succinate + 2-Hydroxy-2,4-pentadienoate => 2-Hydroxy-6-oxonona-2,4-diene-1,9-dioate. 2-Hydroxy-2,4-pentadienoate + Succinate <=> 2-Hydroxy-6-oxonona-2,4-diene-1,9-dioate + H2O (R02603, EC 3.7.1.14). Catalysed by 2-hydroxy-6-oxonona-2,4-dienedioate hydrolase: mhpC.
Phenol => 4-Hydroxybenzoate. 4-Hydroxybenzoate <=> Phenol + CO2 (R01238, EC 4.1.1.61). Catalysed by vanillate/4-hydroxybenzoate decarboxylase subunit C: orf (Z4046); flavin prenyltransferase: ubiX (Z3573), Z4047; vanillate/4-hydroxybenzoate decarboxylase subunit D: orf (Z4045).
3-(3-Hydroxyphenyl)propanoic acid => 3-(2,3-Dihydroxyphenyl)propanoate. 3-(3-Hydroxyphenyl)propanoic acid + Oxygen + NADH + H+ <=> 3-(2,3-Dihydroxyphenyl)propanoate + H2O + NAD+ (R06786, EC 1.14.13.127). Catalysed by 3-(3-hydroxy-phenyl)propionate hydroxylase: mhpA.
3-(2,3-Dihydroxyphenyl)propanoate => 2-Hydroxy-6-oxonona-2,4-diene-1,9-dioate. 3-(2,3-Dihydroxyphenyl)propanoate + Oxygen <=> 2-Hydroxy-6-oxonona-2,4-diene-1,9-dioate (R04376, EC 1.13.11.16). Catalysed by 2,3-dihydroxyphenylpropionate 1,2-dioxygenase: mhpB.
Phenylpropanoate => cis-3-(Carboxy-ethyl)-3,5-cyclo-hexadiene-1,2-diol. Phenylpropanoate + Oxygen + NADH + H+ <=> cis-3-(Carboxy-ethyl)-3,5-cyclo-hexadiene-1,2-diol + NAD+ (R06782, EC 1.14.12.19). Catalysed by 3-phenylpropionate/trans-cinnamate dioxygenase ferredoxin reductase component: hcaD; 3-phenylpropionate/trans-cinnamate dioxygenase subunit alpha: hcaA1; 3-phenylpropionate/trans-cinnamate dioxygenase subunit beta: hcaA2; 3-phenylpropionate/trans-cinnamate dioxygenase ferredoxin component: hcaC.
cis-3-(Carboxy-ethyl)-3,5-cyclo-hexadiene-1,2-diol => 3-(2,3-Dihydroxyphenyl)propanoate. cis-3-(Carboxy-ethyl)-3,5-cyclo-hexadiene-1,2-diol + NAD+ <=> 3-(2,3-Dihydroxyphenyl)propanoate + NADH + H+ (R06784, EC 1.3.1.87). Catalysed by 2,3-dihydroxy-2,3-dihydrophenylpropionate dehydrogenase: hcaB.
1-Hydroxymethylnaphthalene => 1-Naphthaldehyde. 1-Hydroxymethylnaphthalene + NAD+ <=> 1-Naphthaldehyde + NADH + H+ (R06917, EC 1.1.1.1). Catalysed by S-(hydroxymethyl)glutathione dehydrogenase / alcohol dehydrogenase: adhC (Z0456); acetaldehyde dehydrogenase / alcohol dehydrogenase: adhE; alcohol dehydrogenase, propanol-preferring: adhP (Z2232); alcohol dehydrogenase: yiaY (Z5010).
(2-Naphthyl)methanol => 2-Naphthaldehyde. (2-Naphthyl)methanol + NAD+ <=> 2-Naphthaldehyde + NADH + H+ (R06927, EC 1.1.1.1). Catalysed by S-(hydroxymethyl)glutathione dehydrogenase / alcohol dehydrogenase: adhC; acetaldehyde dehydrogenase / alcohol dehydrogenase: adhE; alcohol dehydrogenase, propanol-preferring: adhP; alcohol dehydrogenase: yiaY.

Modules complete in this genome:
Trans-cinnamate degradation, trans-cinnamate => acetyl-CoA (M00545)
